One subsystem of Escherichia_28 (cgj-tang/MAMBO_MCMC_run), a genome-scale metabolic model of an organism or community that the file does not name: 3 reactions and 8 genes.
The model file names no subsystems; reactions are grouped by the subsystem or pathway that their identifiers have in BiGG, VMH, KEGG or MetaCyc, so a group may be only a fragment of its pathway.

- NAD + D-Malate → NADH + CO2 + Pyruvate in the cytosol_0. Malate NAD oxidoreductase decarboxylating (EC 1.1.1.83), encoded by (kb|g.3201.peg.4316) and (kb|g.3201.peg.4316).
- ATP + CoA + H+ + Acetoacetate → PPi + AMP + Acetoacetyl-CoA in the cytosol_0. Acetoacetate:CoA ligase (AMP-forming) (EC 6.2.1.16), encoded by ((kb|g.3201.peg.266) or (kb|g.3201.peg.209) or (kb|g.3201.peg.4833) or (kb|g.3201.peg.4753)) and unknown gene.
- Acetate + Butyryl-CoA ⇌ Acetyl-CoA + Butyrate in the cytosol_0. Butanoyl-CoA:acetate CoA-transferase (EC 2.8.3.8), encoded by (kb|g.3201.peg.1005) and ((kb|g.3201.peg.4732) or (kb|g.3201.peg.1163)).

Subsystem: Butanoate metabolism